cis-genanyl-CoA degradation in Acutalibacter muris
Subsystem of KB18 (AGStecher/OMM12-Resource), a genome-scale metabolic model of Acutalibacter muris. It holds 3 reactions and 1 gene.

- ATP + CoA + Acetate → H+ + AMP + PPi + Acetyl-CoA in the cytosol. Acetate:CoA ligase (AMP-forming) (EC 6.2.1.1), encoded by QQR32056_1.
- ATP + Acetate → PPi + Acetyl adenylate in the cytosol. ATP:acetate adenylyltransferase (EC 6.2.1.1), encoded by QQR32056_1.
- CoA + Acetyl adenylate → H+ + AMP + Acetyl-CoA in the cytosol. acetyl adenylate:CoA acetyltransferase (EC 6.2.1.1), encoded by QQR32056_1.